Generated by homology with MetaCyc database (JunGeng/Microbiota-D3): dTDP-4-O-demethyl-beta-L-noviose biosynthesis
Organism: Clostridium sp.
3 reactions and 4 genes.

reaction | equation | compartment | EC | gene rule | PMID
glucose-1-phosphate thymidylyltransferase;dTDP-glucose pyrophosphorylase | alpha-D-glucopyranose 1-phosphate + H+ + dTTP -> dTDP-alpha-D-glucose + diphosphate | system | 2.7.7.24 | WP_008401266.1 or WP_008403088.1 | -
dTDP-glucose 4,6-dehydratase;dTDP-D-glucose 4,6-dehydratase;dTDP-glucose-4,6-dehydratase | dTDP-alpha-D-glucose -> dTDP-4-dehydro-6-deoxy-alpha-D-glucopyranose + H2O | system | 4.2.1.46 | WP_008401267.1 | -
dTDP-4-dehydro-6-deoxy-alpha-D-glucose 3,5-epimerase;dTDP-4-dehydrorhamnose 3,5-epimerase;dTDP-4-keto-6-deoxyglucose 3,5-epimerase;dTDP-4-dehydro-6-deoxy-glucose-3,5-epimerase;dTDP-alpha-L-rhamnose synthase | dTDP-4-dehydro-6-deoxy-alpha-D-glucopyranose -> dTDP-4-dehydro-beta-L-rhamnose | system | 5.1.3.13 | WP_008401268.1 | -